Metabolic pathways - Allobosea sp. NBC_00550 (part 4 of 5)
KEGG pathway bow01100
Organism: Allobosea sp. NBC_00550 (Prokaryotes > Bacteria > Alphaproteobacteria > Allobosea)
Projected from a reference pathway through KEGG orthologs, so not all of it need apply to this organism.
Only part of this genome's gene assignments is listed here.

[Further reactions]
2-Dehydro-3-deoxy-D-arabino-heptonate 7-phosphate <=> 3-Dehydroquinate. 2-Dehydro-3-deoxy-D-arabino-heptonate 7-phosphate <=> 3-Dehydroquinate + Orthophosphate (R03083, EC 4.2.3.4). Catalysed by 3-dehydroquinate synthase: aroB (NWE53_16810).
3-Dehydroquinate <=> 3-Dehydroshikimate. 3-Dehydroquinate <=> 3-Dehydroshikimate + H2O (R03084, EC 4.2.1.10). Catalysed by 3-dehydroquinate dehydratase II: aroQ (NWE53_04715), aroQ (NWE53_05820), aroQ (NWE53_05850), aroQ (NWE53_12515).
Shikimate 3-phosphate <=> 5-O-(1-Carboxyvinyl)-3-phosphoshikimate. Phosphoenolpyruvate + Shikimate 3-phosphate <=> Orthophosphate + 5-O-(1-Carboxyvinyl)-3-phosphoshikimate (R03460, EC 2.5.1.19). Catalysed by 3-phosphoshikimate 1-carboxyvinyltransferase: aroA (NWE53_20920).
5-O-(1-Carboxyvinyl)-3-phosphoshikimate <=> Chorismate. 5-O-(1-Carboxyvinyl)-3-phosphoshikimate <=> Chorismate + Orthophosphate (R01714, EC 4.2.3.5). Catalysed by chorismate synthase: aroC (NWE53_13280).
L-Gulonate <=> L-Gulono-1,4-lactone. L-Gulono-1,4-lactone + H2O <=> L-Gulonate (R02933, EC 3.1.1.17). Catalysed by gluconolactonase: NWE53_01215, NWE53_26975.
5,10-Methylenetetrahydrofolate <=> 5-Methyltetrahydrofolate. 5-Methyltetrahydrofolate + NAD+ <=> 5,10-Methylenetetrahydrofolate + NADH + H+ (R07168, EC 1.5.1.54). Catalysed by methylenetetrahydrofolate reductase (NADH): metF (NWE53_10225).
2-Oxo-3-hydroxy-4-phosphobutanoate <=> O-Phospho-4-hydroxy-L-threonine. O-Phospho-4-hydroxy-L-threonine + 2-Oxoglutarate <=> 2-Oxo-3-hydroxy-4-phosphobutanoate + L-Glutamate (R05085, EC 2.6.1.52). Catalysed by phosphoserine aminotransferase: NWE53_14210.
Pyridoxine phosphate <=> Pyridoxal phosphate. Pyridoxine phosphate + Oxygen <=> Hydrogen peroxide + Pyridoxal phosphate (R00278, EC 1.4.3.5). Catalysed by pyridoxamine 5'-phosphate oxidase: pdxH (NWE53_13335).
D-Galactonate <=> 2-Dehydro-3-deoxy-D-galactonate. D-Galactonate <=> 2-Dehydro-3-deoxy-D-galactonate + H2O (R03033, EC 4.2.1.6). Catalysed by galactonate dehydratase: NWE53_27535.
Adenosine <=> Inosine. Adenosine + H2O <=> Inosine + Ammonia (R01560, EC 3.5.4.4). Catalysed by purine-nucleoside/S-methyl-5'-thioadenosine phosphorylase / adenosine deaminase: pgeF.
Inosine <=> Hypoxanthine. Inosine + Orthophosphate <=> Hypoxanthine + alpha-D-Ribose 1-phosphate (R01863, EC 2.4.2.1). Catalysed by purine-nucleoside/S-methyl-5'-thioadenosine phosphorylase / adenosine deaminase: pgeF.
Hypoxanthine <=> Xanthine. Hypoxanthine + NAD+ + H2O <=> Xanthine + NADH + H+ (R01768, EC 1.17.1.4). Catalysed by xanthine dehydrogenase large subunit: xdhB; xanthine dehydrogenase YagT iron-sulfur-binding subunit: NWE53_15170.
Thiamin monophosphate <=> Thiamine. Thiamin monophosphate + H2O <=> Thiamine + Orthophosphate (R02135, EC 3.1.3.100). Catalysed by ribosome biogenesis GTPase / thiamine phosphate phosphatase: rsgA (NWE53_28780).
Orotidine 5'-phosphate <=> UMP. Orotidine 5'-phosphate <=> UMP + CO2 (R00965, EC 4.1.1.23). Catalysed by orotidine-5'-phosphate decarboxylase: pyrF (NWE53_24845).
(2S)-[(R)-Hydroxy(phenyl)methyl]succinyl-CoA <=> (S)-2-Benzoylsuccinyl-CoA. (2S)-[(R)-Hydroxy(phenyl)methyl]succinyl-CoA + NAD+ <=> (S)-2-Benzoylsuccinyl-CoA + NADH + H+ (R05575, EC 1.1.1.429). Catalysed by (2S)-[(R)-hydroxy(phenyl)methyl]-succinyl-CoA dehydrogenase BbsD subunit: NWE53_20565.
5-Hydroxyisourate <=> 5-Hydroxy-2-oxo-4-ureido-2,5-dihydro-1H-imidazole-5-carboxylate. 5-Hydroxyisourate + H2O <=> 5-Hydroxy-2-oxo-4-ureido-2,5-dihydro-1H-imidazole-5-carboxylate (R06601, EC 3.5.2.17). Catalysed by 5-hydroxyisourate hydrolase: uraH (NWE53_09375).
(S)-Allantoin <=> Allantoate. (S)-Allantoin + H2O <=> Allantoate (R02425, EC 3.5.2.5). Catalysed by allantoinase: puuE (NWE53_09380).
L-Threonine <=> 2-Oxobutanoate. L-Threonine <=> 2-Oxobutanoate + Ammonia (R00996, EC 4.3.1.19). Catalysed by threonine dehydratase: NWE53_02465, NWE53_22375.
Chorismate <=> Anthranilate. Chorismate + Ammonia <=> Anthranilate + Pyruvate + H2O (R00985, EC 4.1.3.27). Catalysed by anthranilate synthase component I: trpE (NWE53_05690); anthranilate synthase component II: NWE53_06485.
Chorismate <=> Anthranilate. Chorismate + L-Glutamine <=> Anthranilate + Pyruvate + L-Glutamate (R00986, EC 4.1.3.27). Catalysed by anthranilate synthase component I: trpE; anthranilate synthase component II: NWE53_06485.
N-(5-Phospho-D-ribosyl)anthranilate <=> 1-(2-Carboxyphenylamino)-1-deoxy-D-ribulose 5-phosphate (R03509, EC 5.3.1.24). Catalysed by phosphoribosylanthranilate isomerase: NWE53_20250.
1-(2-Carboxyphenylamino)-1-deoxy-D-ribulose 5-phosphate <=> Indoleglycerol phosphate. 1-(2-Carboxyphenylamino)-1-deoxy-D-ribulose 5-phosphate <=> Indoleglycerol phosphate + CO2 + H2O (R03508, EC 4.1.1.48). Catalysed by indole-3-glycerol phosphate synthase: trpC (NWE53_06495).
Indoleglycerol phosphate <=> L-Tryptophan. L-Serine + Indoleglycerol phosphate <=> L-Tryptophan + D-Glyceraldehyde 3-phosphate + H2O (R02722, EC 4.2.1.20). Catalysed by tryptophan synthase alpha chain: trpA.
(2R)-3-Sulfolactate <=> 3-Sulfopyruvate. (2R)-3-Sulfolactate + NAD+ <=> 3-Sulfopyruvate + NADH + H+ (R07136, EC 1.1.1.37). Catalysed by malate dehydrogenase: mdh.
L-Tyrosine <=> 3-(4-Hydroxyphenyl)pyruvate. L-Tyrosine + 2-Oxoglutarate <=> 3-(4-Hydroxyphenyl)pyruvate + L-Glutamate (R00734, EC 2.6.1.1, 2.6.1.9). Catalysed by aspartate aminotransferase: NWE53_10685; histidinol-phosphate aminotransferase: hisC.
3-(4-Hydroxyphenyl)pyruvate <=> Homogentisate. 3-(4-Hydroxyphenyl)pyruvate + Oxygen <=> Homogentisate + CO2 (R02521, EC 1.13.11.27). Catalysed by 4-hydroxyphenylpyruvate dioxygenase: hppD (NWE53_15255).
Homogentisate <=> 4-Maleylacetoacetate. Homogentisate + Oxygen <=> 4-Maleylacetoacetate (R02519, EC 1.13.11.5). Catalysed by homogentisate 1,2-dioxygenase: hmgA (NWE53_04175).
O-Phospho-L-homoserine <=> L-Threonine. O-Phospho-L-homoserine + H2O <=> L-Threonine + Orthophosphate (R01466, EC 4.2.3.1). Catalysed by threonine synthase: thrC (NWE53_26195).
D-Galacturonate <=> D-Tagaturonate (R01983, EC 5.3.1.12). Catalysed by glucuronate isomerase: uxaC.
Acetoacetate <=> Acetone. Acetoacetate <=> Acetone + CO2 (R01366, EC 4.1.1.4). Catalysed by acetoacetate decarboxylase: NWE53_25585.
GTP <=> (8S)-3',8-Cyclo-7,8-dihydroguanosine 5'-triphosphate. GTP + S-Adenosyl-L-methionine + Reduced acceptor <=> (8S)-3',8-Cyclo-7,8-dihydroguanosine 5'-triphosphate + 5'-Deoxyadenosine + L-Methionine + Acceptor (R09394, EC 4.1.99.22). Catalysed by GTP 3',8-cyclase: moaA (NWE53_01375).
(8S)-3',8-Cyclo-7,8-dihydroguanosine 5'-triphosphate <=> Precursor Z. (8S)-3',8-Cyclo-7,8-dihydroguanosine 5'-triphosphate + H2O <=> Precursor Z + Diphosphate (R11372, EC 4.6.1.17). Catalysed by cyclic pyranopterin monophosphate synthase: moaC (NWE53_06500).
Molybdopterin <=> Adenylated molybdopterin. ATP + Molybdopterin <=> Diphosphate + Adenylated molybdopterin (R09726, EC 2.7.7.75). Catalysed by molybdopterin adenylyltransferase: mog (NWE53_10330).
Sarcosine <=> Glycine. Sarcosine + H2O + Oxygen <=> Glycine + Formaldehyde + Hydrogen peroxide (R00610, EC 1.5.3.1). Catalysed by sarcosine oxidase: solA (NWE53_01350), solA (NWE53_04400).
L-Serine <=> Pyruvate. L-Serine <=> Pyruvate + Ammonia (R00220, EC 4.3.1.19). Catalysed by threonine dehydratase: NWE53_02465, NWE53_22375.
Agmatine <=> Putrescine. Agmatine + H2O <=> Putrescine + Urea (R01157, EC 3.5.3.11). Catalysed by agmatinase: speB (NWE53_02760).
N-Acetylputrescine <=> N4-Acetylaminobutanal. N-Acetylputrescine + H2O + Oxygen <=> N4-Acetylaminobutanal + Ammonia + Hydrogen peroxide (R04025, EC 1.4.3.4). Catalysed by monoamine oxidase: NWE53_08865.
D-Arabinose 5-phosphate <=> 3-Deoxy-D-manno-octulosonate 8-phosphate. 3-Deoxy-D-manno-octulosonate 8-phosphate + Orthophosphate <=> Phosphoenolpyruvate + D-Arabinose 5-phosphate + H2O (R03254, EC 2.5.1.55). Catalysed by 2-dehydro-3-deoxyphosphooctonate aldolase (KDO 8-P synthase): kdsA (NWE53_03770).
L-Glutamate <=> L-Glutamyl 5-phosphate. ATP + L-Glutamate <=> ADP + L-Glutamyl 5-phosphate (R00239, EC 2.7.2.11). Catalysed by glutamate 5-kinase: proB (NWE53_21505).
Sulfate <=> Adenylyl sulfate. ATP + Sulfate <=> Diphosphate + Adenylyl sulfate (R00529, EC 2.7.7.4). Catalysed by sulfate adenylyltransferase subunit 2: cysD (NWE53_03380).
3-(Methylthio)propanoate <=> 3-(Methylthio)propanoyl-CoA. ATP + 3-(Methylthio)propanoate + CoA <=> AMP + Diphosphate + 3-(Methylthio)propanoyl-CoA (R10820, EC 6.2.1.44). Catalysed by 3-(methylthio)propionyl---CoA ligase: NWE53_13235, NWE53_13760.
Phenylpyruvate <=> L-Phenylalanine. L-Phenylalanine + 2-Oxoglutarate <=> Phenylpyruvate + L-Glutamate (R00694, EC 2.6.1.1, 2.6.1.9). Catalysed by aspartate aminotransferase: NWE53_10685; histidinol-phosphate aminotransferase: hisC.
Prephenate <=> 3-(4-Hydroxyphenyl)pyruvate. Prephenate + NAD+ <=> 3-(4-Hydroxyphenyl)pyruvate + CO2 + NADH + H+ (R01728, EC 1.3.1.12). Catalysed by cyclohexadieny/prephenate dehydrogenase: NWE53_25365.
L-Arogenate <=> L-Tyrosine. L-Arogenate + NAD+ <=> L-Tyrosine + CO2 + NADH + H+ (R00732, EC 1.3.1.43). Catalysed by cyclohexadieny/prephenate dehydrogenase: NWE53_25365.
Isocitrate <=> Citrate. Citrate <=> Isocitrate (R01324, EC 4.2.1.3). Catalysed by aconitate hydratase A / 2-methylisocitrate dehydratase: acnA.
alpha-D-Glucose 6-phosphate <=> D-Glucose 1-phosphate. D-Glucose 1-phosphate <=> alpha-D-Glucose 6-phosphate (R00959, EC 5.4.2.2). Catalysed by phosphoglucomutase: pgm.
L-Ornithine <=> D-Ornithine (R00672, EC 5.1.1.10). Catalysed by amino-acid racemase: NWE53_09685.
UDP-glucuronate <=> UDP-D-xylose. UDP-glucuronate <=> UDP-D-xylose + CO2 (R01384, EC 4.1.1.35). Catalysed by UDP-glucuronate decarboxylase: NWE53_21120.
Ubiquinone + NADH + H+ => Ubiquinol + NAD+. Ubiquinone + NADH + H+ + 4 H+ <=> Ubiquinol + NAD+ + 4 H+ (R11945, EC 7.1.1.2). Catalysed by NADH-quinone oxidoreductase subunit A: NWE53_06955; NADH-quinone oxidoreductase subunit D: NWE53_06935; NADH-quinone oxidoreductase subunit E: nuoE (NWE53_06930); NADH-quinone oxidoreductase subunit F: nuoF (NWE53_06925); NADH-quinone oxidoreductase subunit G: nuoG (NWE53_06915); NADH-quinone oxidoreductase subunit H: nuoH (NWE53_06910); NADH-quinone oxidoreductase subunit I: nuoI (NWE53_06900); NADH-quinone oxidoreductase subunit J: NWE53_06895; NADH-quinone oxidoreductase subunit K: nuoK (NWE53_06890); NADH-quinone oxidoreductase subunit L: nuoL (NWE53_06885); NADH-quinone oxidoreductase subunit N: nuoN (NWE53_06875).
2-Oxoadipate <=> Glutaryl-CoA. 2-Oxoadipate + CoA + NAD+ <=> Glutaryl-CoA + CO2 + NADH + H+ (R01933, EC 1.2.1.-). Catalysed by dihydrolipoyl dehydrogenase: lpdA; 2-oxoglutarate dehydrogenase E2 component (dihydrolipoamide succinyltransferase): odhB.
6-Deoxy-6-sulfo-D-fructose <=> 6-Deoxy-6-sulfo-D-fructose 1-phosphate. ATP + 6-Deoxy-6-sulfo-D-fructose <=> ADP + 6-Deoxy-6-sulfo-D-fructose 1-phosphate (R10970, EC 2.7.1.184). Catalysed by sulfofructose kinase: NWE53_00870.
Malonyl-[acyl-carrier protein] + Hexadecanoyl-[acp] <=> 3-Oxostearoyl-[acp]. Hexadecanoyl-[acp] + Malonyl-[acyl-carrier protein] <=> 3-Oxostearoyl-[acp] + Acyl-carrier protein + CO2 (R07762, EC 2.3.1.179, 2.3.1.41). Catalysed by 3-oxoacyl-[acyl-carrier-protein] synthase I: fabB; 3-oxoacyl-[acyl-carrier-protein] synthase II: NWE53_18725, fabF.
3-Oxostearoyl-[acp] <=> (3R)-3-Hydroxyoctadecanoyl-[acyl-carrier protein]. 3-Oxostearoyl-[acp] + NADPH + H+ <=> (3R)-3-Hydroxyoctadecanoyl-[acyl-carrier protein] + NADP+ (R07763, EC 1.1.1.100). Catalysed by 3-oxoacyl-[acyl-carrier protein] reductase: NWE53_18730.
(2E)-Octadecenoyl-[acp] <=> Octadecanoyl-[acyl-carrier protein]. (2E)-Octadecenoyl-[acp] + NADH + H+ <=> Octadecanoyl-[acyl-carrier protein] + NAD+ (R07765, EC 1.3.1.9). Catalysed by enoyl-[acyl-carrier protein] reductase I: fabI.
CoA <=> Acyl-carrier protein. CoA + Apo-[acyl-carrier protein] <=> Adenosine 3',5'-bisphosphate + Acyl-carrier protein (R01625, EC 2.7.8.7). Catalysed by holo-[acyl-carrier protein] synthase: acpS (NWE53_02370).
Pantetheine 4'-phosphate <=> Dephospho-CoA. Dephospho-CoA + H2O <=> Pantetheine 4'-phosphate + AMP (R03036, EC 3.6.1.9). Catalysed by nucleoside triphosphate diphosphatase: mazG (NWE53_06040).
Butanoyl-CoA <=> Acetoacetyl-CoA. Butanoyl-CoA + Acetoacetate <=> Butanoic acid + Acetoacetyl-CoA (R01365, EC 2.8.3.9). Catalysed by acetate CoA/acetoacetate CoA-transferase alpha subunit: NWE53_22835.
Acetoacetyl-CoA <=> Acetoacetate. Acetoacetyl-CoA + Acetate <=> Acetoacetate + Acetyl-CoA (R01359, EC 2.8.3.8). Catalysed by acetate CoA/acetoacetate CoA-transferase alpha subunit: NWE53_22835.
Acetoacetyl-CoA <=> (S)-3-Hydroxybutanoyl-CoA. (S)-3-Hydroxybutanoyl-CoA + NADP+ <=> Acetoacetyl-CoA + NADPH + H+ (R01976, EC 1.1.1.157). Catalysed by 3-hydroxybutyryl-CoA dehydrogenase: NWE53_15095.
(S)-3-Hydroxybutanoyl-CoA <=> (R)-3-Hydroxybutanoyl-CoA (R03276, EC 5.1.2.3). Catalysed by 3-hydroxyacyl-CoA dehydrogenase / enoyl-CoA hydratase / 3-hydroxybutyryl-CoA epimerase: NWE53_25885.
Poly-beta-hydroxybutyrate <=> (R)-3-((R)-3-Hydroxybutanoyloxy)butanoate. Poly-beta-hydroxybutyrate + H2O <=> Poly[(R)-3-hydroxybutanoate]x + (R)-3-((R)-3-Hydroxybutanoyloxy)butanoate (R05118, EC 3.1.1.75). Catalysed by poly(3-hydroxybutyrate) depolymerase: phaZ (NWE53_22435).
3-Oxopropanoate <=> beta-Alanine. beta-Alanine + 2-Oxoglutarate <=> 3-Oxopropanoate + L-Glutamate (R00908, EC 2.6.1.19). Catalysed by 4-aminobutyrate aminotransferase / (S)-3-amino-2-methylpropionate transaminase / 5-aminovalerate transaminase: gabT.
L-Glutamate <=> L-Glutamine. L-Glutamine + H2O <=> L-Glutamate + Ammonia (R00256, EC 3.5.1.2, 6.3.5.5). Catalysed by carbamoyl-phosphate synthase large subunit: carB; carbamoyl-phosphate synthase small subunit: carA; phosphoribosylformylglycinamidine synthase subunit PurQ / glutaminase: purQ.
L-Glutamate <=> D-Glutamate (R00260, EC 5.1.1.3). Catalysed by glutamate racemase: murI (NWE53_08875).
2-Oxoglutarate <=> L-Glutamate. 2 L-Glutamate + NADP+ <=> L-Glutamine + 2-Oxoglutarate + NADPH + H+ (R00114, EC 1.4.1.13). Catalysed by glutamate synthase (NADPH) large chain: gltB.
L-Glutamate <=> (S)-1-Pyrroline-5-carboxylate. (S)-1-Pyrroline-5-carboxylate + NAD+ + 2 H2O <=> L-Glutamate + NADH + H+ (R00707, EC 1.2.1.88). Catalysed by RHH-type transcriptional regulator, proline utilization regulon repressor / proline dehydrogenase / delta 1-pyrroline-5-carboxylate dehydrogenase: putA.
Glyoxylate <=> Glycolate. Glycolate + NADP+ <=> Glyoxylate + NADPH + H+ (R00465, EC 1.1.1.79). Catalysed by glyoxylate/hydroxypyruvate reductase: NWE53_12100, NWE53_19995.
(4R)-4-Hydroxy-2-oxoglutarate <=> L-erythro-4-Hydroxyglutamate. L-erythro-4-Hydroxyglutamate + 2-Oxoglutarate <=> (4R)-4-Hydroxy-2-oxoglutarate + L-Glutamate (R05052, EC 2.6.1.1). Catalysed by aspartate aminotransferase: NWE53_10685.
L-erythro-4-Hydroxyglutamate <=> L-1-Pyrroline-3-hydroxy-5-carboxylate. L-1-Pyrroline-3-hydroxy-5-carboxylate + NAD+ + 2 H2O <=> L-erythro-4-Hydroxyglutamate + NADH + H+ (R04444, EC 1.2.1.88). Catalysed by RHH-type transcriptional regulator, proline utilization regulon repressor / proline dehydrogenase / delta 1-pyrroline-5-carboxylate dehydrogenase: putA.
L-erythro-4-Hydroxyglutamate <=> L-1-Pyrroline-3-hydroxy-5-carboxylate. L-1-Pyrroline-3-hydroxy-5-carboxylate + NADP+ + 2 H2O <=> L-erythro-4-Hydroxyglutamate + NADPH + H+ (R04445, EC 1.2.1.88). Catalysed by RHH-type transcriptional regulator, proline utilization regulon repressor / proline dehydrogenase / delta 1-pyrroline-5-carboxylate dehydrogenase: putA.
L-erythro-4-Hydroxyglutamate <=> L-4-Hydroxyglutamate semialdehyde. L-erythro-4-Hydroxyglutamate + NADH + H+ <=> L-4-Hydroxyglutamate semialdehyde + NAD+ + H2O (R05051, EC 1.2.1.88). Catalysed by RHH-type transcriptional regulator, proline utilization regulon repressor / proline dehydrogenase / delta 1-pyrroline-5-carboxylate dehydrogenase: putA.
Glyoxylate <=> Glycolate. Glycolate + Acceptor <=> Glyoxylate + Reduced acceptor (R00476, EC 1.1.99.14). Catalysed by glycolate dehydrogenase FAD-linked subunit: NWE53_26985; glycolate dehydrogenase FAD-binding subunit: glcE; glycolate dehydrogenase iron-sulfur subunit: glcF.
L-Serine + Glyoxylate <=> Glycine + Hydroxypyruvate. L-Serine + Pyruvate <=> Hydroxypyruvate + L-Alanine (R00585, EC 2.6.1.51). Catalysed by alanine-glyoxylate transaminase / serine-glyoxylate transaminase / serine-pyruvate transaminase: NWE53_03355.
Pyridoxine <=> Pyridoxine phosphate. ATP + Pyridoxine <=> ADP + Pyridoxine phosphate (R01909, EC 2.7.1.35). Catalysed by pyridoxine kinase: pdxY (NWE53_09585).
Phosphonoacetaldehyde <=> Phosphonoacetate. Phosphonoacetaldehyde + NAD+ + H2O <=> Phosphonoacetate + NADH + H+ (R04251, EC 1.2.1.-). Catalysed by phosphonoacetaldehyde dehydrogenase: phnY (NWE53_23435).
Phosphonoacetate <=> Acetate. Phosphonoacetate + H2O <=> Acetate + Orthophosphate (R00318, EC 3.11.1.2). Catalysed by phosphonoacetate hydrolase: phnA (NWE53_23430).
Methylphosphonate <=> alpha-D-Ribose 1-methylphosphonate 5-triphosphate. ATP + Methylphosphonate <=> alpha-D-Ribose 1-methylphosphonate 5-triphosphate + Adenine (R10185, EC 2.7.8.37). Catalysed by alpha-D-ribose 1-methylphosphonate 5-triphosphate synthase subunit PhnL: phnL (NWE53_21565); alpha-D-ribose 1-methylphosphonate 5-triphosphate synthase subunit PhnH: phnH (NWE53_21585); alpha-D-ribose 1-methylphosphonate 5-triphosphate synthase subunit PhnG: phnG (NWE53_21590).
D-Ribose 1,5-bisphosphate <=> 5-Phospho-alpha-D-ribose 1-diphosphate. D-Ribose 1,5-bisphosphate + ATP <=> 5-Phospho-alpha-D-ribose 1-diphosphate + ADP (R06836, EC 2.7.4.23). Catalysed by ribose 1,5-bisphosphokinase: phnN (NWE53_21550).
Pyruvate <=> Acetyl-CoA. Pyruvate + CoA + NAD+ <=> Acetyl-CoA + CO2 + NADH + H+ (R00209, EC 1.2.1.104). Catalysed by pyruvate dehydrogenase E1 component subunit alpha: pdhA (NWE53_05955); dihydrolipoyl dehydrogenase: lpdA; pyruvate dehydrogenase E2 component (dihydrolipoyllysine-residue acetyltransferase): NWE53_05965.
Pyruvate <=> L-Cysteine. L-Cysteine + H2O <=> Hydrogen sulfide + Pyruvate + Ammonia (R00782, EC 4.4.1.13). Catalysed by cysteine-S-conjugate beta-lyase: metC.
L-Cystine <=> Thiocysteine. L-Cystine + H2O <=> Pyruvate + Ammonia + Thiocysteine (R02408, EC 4.4.1.13). Catalysed by cysteine-S-conjugate beta-lyase: metC.
L-Cysteate <=> 3-Sulfopyruvate. L-Cysteate + 2-Oxoglutarate <=> 3-Sulfopyruvate + L-Glutamate (R02433, EC 2.6.1.1). Catalysed by aspartate aminotransferase: NWE53_10685.
D-Alanine <=> D-Alanyl-D-alanine. ATP + 2 D-Alanine <=> ADP + Orthophosphate + D-Alanyl-D-alanine (R01150, EC 6.3.2.4). Catalysed by D-alanine-D-alanine ligase: NWE53_01245.
L-Cysteine <=> D-Cysteine (R00903, EC 5.1.1.10). Catalysed by amino-acid racemase: NWE53_09685.
D-Cysteine <=> Pyruvate. D-Cysteine + H2O <=> Hydrogen sulfide + Ammonia + Pyruvate (R01874, EC 4.4.1.15). Catalysed by D-cysteine desulfhydrase: NWE53_22285, NWE53_27615.
3-Sulfinylpyruvate <=> 3-Sulfino-L-alanine. 3-Sulfino-L-alanine + 2-Oxoglutarate <=> 3-Sulfinylpyruvate + L-Glutamate (R02619, EC 2.6.1.1). Catalysed by aspartate aminotransferase: NWE53_10685.
3-Sulfino-L-alanine <=> Sulfur dioxide. 3-Sulfino-L-alanine <=> L-Alanine + Sulfur dioxide (R00863, EC 4.1.1.12). Catalysed by aspartate 4-decarboxylase: NWE53_06075.
Mercaptopyruvate <=> L-Cysteine. L-Cysteine + 2-Oxoglutarate <=> Mercaptopyruvate + Glutamate (R00896, EC 2.6.1.1). Catalysed by aspartate aminotransferase: NWE53_10685.
Phosphoenolpyruvate <=> Pyruvate. Nucleoside triphosphate + Pyruvate <=> NDP + Phosphoenolpyruvate (R02320, EC 2.7.1.40). Catalysed by pyruvate kinase: pyk.
2-Oxoglutarate <=> Succinyl-CoA. 2-Oxoglutarate + CoA + NAD+ <=> Succinyl-CoA + CO2 + NADH + H+ (R08549, EC 1.2.1.105). Catalysed by dihydrolipoyl dehydrogenase: lpdA; 2-oxoglutarate dehydrogenase E2 component (dihydrolipoamide succinyltransferase): odhB.
D-Glutamate <=> D-Glutamine. D-Glutamine + H2O <=> D-Glutamate + Ammonia (R01579, EC 3.5.1.2). Catalysed by phosphoribosylformylglycinamidine synthase subunit PurQ / glutaminase: purQ.
L-Glutamine <=> D-Glutamine (R00579, EC 5.1.1.10). Catalysed by amino-acid racemase: NWE53_09685.
Succinate semialdehyde <=> 2,4-Dihydroxyhept-2-enedioate. Succinate semialdehyde + Pyruvate <=> 2,4-Dihydroxyhept-2-enedioate (R01647, EC 4.1.2.52). Catalysed by 4-hydroxy-2-oxoheptanedioate aldolase: NWE53_28360.
2-Methylpropanoyl-CoA <=> 2-Methylprop-2-enoyl-CoA. 2-Methylpropanoyl-CoA + Acceptor <=> 2-Methylprop-2-enoyl-CoA + Reduced acceptor (R02661, EC 1.3.8.7). Catalysed by acyl-CoA dehydrogenase: NWE53_28615.
2-Methylprop-2-enoyl-CoA <=> (S)-3-Hydroxyisobutyryl-CoA. 2-Methylprop-2-enoyl-CoA + H2O <=> (S)-3-Hydroxyisobutyryl-CoA (R04224, EC 4.2.1.17). Catalysed by 3-hydroxyacyl-CoA dehydrogenase / enoyl-CoA hydratase / 3-hydroxybutyryl-CoA epimerase: NWE53_25885.
(S)-3-Hydroxyisobutyrate <=> (S)-Methylmalonate semialdehyde. (S)-3-Hydroxyisobutyrate + NAD+ <=> (S)-Methylmalonate semialdehyde + NADH + H+ (R05066, EC 1.1.1.31). Catalysed by 3-hydroxyisobutyrate dehydrogenase: mmsB (NWE53_25115).
(S)-Methylmalonate semialdehyde <=> L-3-Aminoisobutanoate. L-3-Aminoisobutanoate + 2-Oxoglutarate <=> (S)-Methylmalonate semialdehyde + L-Glutamate (R04188, EC 2.6.1.22). Catalysed by 4-aminobutyrate aminotransferase / (S)-3-amino-2-methylpropionate transaminase / 5-aminovalerate transaminase: gabT.
Phenylpyruvate <=> 2-Hydroxyphenylacetate. Phenylpyruvate + Oxygen <=> 2-Hydroxyphenylacetate + CO2 (R01372, EC 1.13.11.27). Catalysed by 4-hydroxyphenylpyruvate dioxygenase: hppD.
2-Phenylacetamide <=> Phenylacetic acid. 2-Phenylacetamide + H2O <=> Phenylacetic acid + Ammonia (R02540, EC 3.5.1.4). Catalysed by amidase: NWE53_16780, NWE53_16910.
L-Phenylalanine <=> L-Tyrosine. Tetrahydrobiopterin + L-Phenylalanine + Oxygen <=> Dihydrobiopterin + L-Tyrosine + H2O (R01795, EC 1.14.16.1). Catalysed by phenylalanine-4-hydroxylase: phhA (NWE53_21210).
Itaconate <=> Itaconyl-CoA. ATP + Itaconate + CoA <=> ADP + Orthophosphate + Itaconyl-CoA (R02404, EC 6.2.1.5). Catalysed by succinyl-CoA synthetase alpha subunit: sucD; succinyl-CoA synthetase beta subunit: sucC.
2-Deoxy-5-keto-D-gluconic acid 6-phosphate <=> 2-Deoxy-5-keto-D-gluconic acid. 2-Deoxy-5-keto-D-gluconic acid + ATP <=> 2-Deoxy-5-keto-D-gluconic acid 6-phosphate + ADP (R05661, EC 2.7.1.92). Catalysed by 5-dehydro-2-deoxygluconokinase: iolC (NWE53_13890).
GTP <=> GMP. GTP + H2O <=> GMP + Diphosphate (R00426, EC 3.6.1.9). Catalysed by nucleoside triphosphate diphosphatase: mazG.
GDP <=> GTP. GTP + Pyruvate <=> GDP + Phosphoenolpyruvate (R00430, EC 2.7.1.40). Catalysed by pyruvate kinase: pyk.
GTP <=> 3',5'-Cyclic GMP. GTP <=> 3',5'-Cyclic GMP + Diphosphate (R00434, EC 4.6.1.1). Catalysed by adenylate cyclase: NWE53_06215.
Guanine <=> GMP. GMP + Diphosphate <=> Guanine + 5-Phospho-alpha-D-ribose 1-diphosphate (R01229, EC 2.4.2.22, 2.4.2.8). Catalysed by hypoxanthine phosphoribosyltransferase: hpt (NWE53_15360); xanthine phosphoribosyltransferase: gpt (NWE53_08590).
Xanthine <=> Xanthosine 5'-phosphate. Xanthosine 5'-phosphate + Diphosphate <=> Xanthine + 5-Phospho-alpha-D-ribose 1-diphosphate (R02142, EC 2.4.2.22, 2.4.2.8). Catalysed by hypoxanthine phosphoribosyltransferase: hpt; xanthine phosphoribosyltransferase: gpt.
dGTP <=> dGMP. dGTP + H2O <=> dGMP + Diphosphate (R01855, EC 3.6.1.-). Catalysed by XTP/dITP diphosphohydrolase: rdgB (NWE53_20080).
Tetrahydrofolate <=> 10-Formyltetrahydrofolate. 10-Formyltetrahydrofolate + H2O <=> Formate + Tetrahydrofolate (R00944, EC 3.5.1.10). Catalysed by formyltetrahydrofolate deformylase: purU (NWE53_22740), purU (NWE53_23485).
Tetrahydrofolate <=> 10-Formyltetrahydrofolate. L-Methionyl-tRNA + 10-Formyltetrahydrofolate <=> Tetrahydrofolate + N-Formylmethionyl-tRNA (R03940, EC 2.1.2.9). Catalysed by methionyl-tRNA formyltransferase: fmt (NWE53_24710).
Tetrahydrofolate <=> 5,10-Methenyltetrahydrofolate. 5'-Phosphoribosylglycinamide + 5,10-Methenyltetrahydrofolate + H2O <=> 5'-Phosphoribosyl-N-formylglycinamide + Tetrahydrofolate (R04326, EC 2.1.2.2). Catalysed by phosphoribosylglycinamide formyltransferase 1: purN.
AMP <=> Adenine. AMP + H2O <=> Adenine + D-Ribose 5-phosphate (R00182, EC 3.2.2.4). Catalysed by AMP nucleosidase: NWE53_20540.
Adenosine <=> Adenine. Adenosine + Orthophosphate <=> Adenine + alpha-D-Ribose 1-phosphate (R01561, EC 2.4.2.1). Catalysed by purine-nucleoside/S-methyl-5'-thioadenosine phosphorylase / adenosine deaminase: pgeF.
ATP <=> AMP. ATP + H2O <=> AMP + Diphosphate (R00087, EC 3.6.1.9). Catalysed by nucleoside triphosphate diphosphatase: mazG.
ATP <=> 3',5'-Cyclic AMP. ATP <=> 3',5'-Cyclic AMP + Diphosphate (R00089, EC 4.6.1.1). Catalysed by adenylate cyclase: NWE53_06215.
3',5'-Cyclic AMP <=> AMP. 3',5'-Cyclic AMP + H2O <=> AMP (R00191, EC 3.1.4.53). Catalysed by 3',5'-cyclic-AMP phosphodiesterase: NWE53_17065.
dATP <=> dADP. dATP + Pyruvate <=> dADP + Phosphoenolpyruvate (R01138, EC 2.7.1.40). Catalysed by pyruvate kinase: pyk.
Cob(I)yrinate a,c diamide <=> Adenosyl cobyrinate a,c diamide. Cob(I)yrinate a,c diamide + ATP <=> Adenosyl cobyrinate a,c diamide + Triphosphate (R05220, EC 2.5.1.17). Catalysed by cob(I)alamin adenosyltransferase: cobO.
Hypoxanthine <=> Adenine. Adenine + H2O <=> Hypoxanthine + Ammonia (R01244, EC 3.5.4.2). Catalysed by adenine deaminase: ade (NWE53_03525).
IMP <=> Hypoxanthine. IMP + Diphosphate <=> Hypoxanthine + 5-Phospho-alpha-D-ribose 1-diphosphate (R01132, EC 2.4.2.8). Catalysed by hypoxanthine phosphoribosyltransferase: hpt.
Dimethylallyl diphosphate <=> tRNA containing 6-isopentenyladenosine. Dimethylallyl diphosphate + tRNA adenine <=> Diphosphate + tRNA containing 6-isopentenyladenosine (R01122, EC 2.5.1.75). Catalysed by tRNA dimethylallyltransferase: miaA (NWE53_09700).
3-Methyl-2-oxobutanoic acid <=> [Dihydrolipoyllysine-residue (2-methylpropanoyl)transferase] S-(2-methylpropanoyl)dihydrolipoyllysine. 3-Methyl-2-oxobutanoic acid + Enzyme N6-(lipoyl)lysine <=> [Dihydrolipoyllysine-residue (2-methylpropanoyl)transferase] S-(2-methylpropanoyl)dihydrolipoyllysine + CO2 (R01701, EC 1.2.4.4). Catalysed by 2-oxoisovalerate dehydrogenase E1 component subunit alpha: NWE53_23015; 2-oxoisovalerate dehydrogenase E1 component subunit beta: NWE53_23020.
2-Oxobutanoate <=> 2-(alpha-Hydroxypropyl)thiamine diphosphate. 2-Oxobutanoate + Thiamin diphosphate <=> 2-(alpha-Hydroxypropyl)thiamine diphosphate + CO2 (R10996, EC 1.2.4.4). Catalysed by 2-oxoisovalerate dehydrogenase E1 component subunit alpha: NWE53_23015; 2-oxoisovalerate dehydrogenase E1 component subunit beta: NWE53_23020.
2-(alpha-Hydroxypropyl)thiamine diphosphate <=> Enzyme N6-(S-propyldihydrolipoyl)lysine. 2-(alpha-Hydroxypropyl)thiamine diphosphate + Enzyme N6-(lipoyl)lysine <=> Enzyme N6-(S-propyldihydrolipoyl)lysine + Thiamin diphosphate (R10997, EC 1.2.4.4). Catalysed by 2-oxoisovalerate dehydrogenase E1 component subunit alpha: NWE53_23015; 2-oxoisovalerate dehydrogenase E1 component subunit beta: NWE53_23020.
(S)-3-Methyl-2-oxopentanoic acid <=> [Dihydrolipoyllysine-residue (2-methylpropanoyl)transferase] S-(2-methylbutanoyl)dihydrolipoyllysine. (S)-3-Methyl-2-oxopentanoic acid + Enzyme N6-(lipoyl)lysine <=> [Dihydrolipoyllysine-residue (2-methylpropanoyl)transferase] S-(2-methylbutanoyl)dihydrolipoyllysine + CO2 (R04225, EC 1.2.4.4). Catalysed by 2-oxoisovalerate dehydrogenase E1 component subunit alpha: NWE53_23015; 2-oxoisovalerate dehydrogenase E1 component subunit beta: NWE53_23020.
D-Fructose 1-phosphate <=> Glycerone phosphate. D-Fructose 1-phosphate <=> Glycerone phosphate + D-Glyceraldehyde (R02568, EC 4.1.2.13). Catalysed by fructose-bisphosphate aldolase, class II: fba.
alpha-D-Glucose <=> beta-D-Glucose (R01602, EC 5.1.3.3). Catalysed by aldose 1-epimerase: NWE53_28345.
CTP <=> CMP. CTP + H2O <=> CMP + Diphosphate (R00515, EC 3.6.1.9). Catalysed by nucleoside triphosphate diphosphatase: mazG.
Cytidine <=> Uridine. Cytidine + H2O <=> Uridine + Ammonia (R01878, EC 3.5.4.5). Catalysed by cytidine deaminase: NWE53_19975.
Uracil <=> Cytosine. Cytosine + H2O <=> Uracil + Ammonia (R00974, EC 3.5.4.1). Catalysed by cytosine/creatinine deaminase: NWE53_21215.
CDP <=> CMP. ATP + CMP <=> ADP + CDP (R00512, EC 2.7.4.25). Catalysed by CMP/dCMP kinase: cmk (NWE53_20915).
dUDP <=> dUMP. ATP + dUMP <=> ADP + dUDP (R02098, EC 2.7.4.9). Catalysed by dTMP kinase: tmk.
L-Lysine <=> (3S)-3,6-Diaminohexanoate (R00461, EC 5.4.3.2). Catalysed by lysine 2,3-aminomutase: NWE53_24805.
L-Serine <=> D-Serine (R00589, EC 5.1.1.10). Catalysed by amino-acid racemase: NWE53_09685.
N-Acetyl-D-glucosamine <=> N-Acetyl-alpha-D-glucosamine 1-phosphate. N-Acetyl-D-glucosamine + ATP <=> N-Acetyl-alpha-D-glucosamine 1-phosphate + ADP (R08968, EC 2.7.1.162, 2.7.1.-). Catalysed by N-acetylmuramate 1-kinase: tsaE.
Chitobiose <=> N-Acetyl-D-glucosamine. Chitobiose + H2O <=> 2 N-Acetyl-D-glucosamine (R00022, EC 3.2.1.52). Catalysed by beta-N-acetylhexosaminidase: nagZ (NWE53_07325).
Uroporphyrinogen I <=> Coproporphyrinogen I. Uroporphyrinogen I <=> Coproporphyrinogen I + 4 CO2 (R04972, EC 4.1.1.37). Catalysed by uroporphyrinogen decarboxylase: hemE.
Heme <=> Heme O. Heme + H2O + trans,trans-Farnesyl diphosphate <=> Heme O + Diphosphate (R07411, EC 2.5.1.141). Catalysed by heme o synthase: NWE53_26225.
alpha-D-Ribose 1-phosphate <=> D-Ribose 5-phosphate (R01057, EC 5.4.2.2, 5.4.2.7). Catalysed by phosphoglucomutase: pgm; phosphopentomutase: NWE53_25050.
UMP <=> UTP. UTP + H2O <=> UMP + Diphosphate (R00662, EC 3.6.1.9). Catalysed by nucleoside triphosphate diphosphatase: mazG.
UMP <=> Uracil. UMP + Diphosphate <=> Uracil + 5-Phospho-alpha-D-ribose 1-diphosphate (R00966, EC 2.4.2.9). Catalysed by uracil phosphoribosyltransferase: upp (NWE53_26450).
Riboflavin <=> FMN. FMN + H2O <=> Riboflavin + Orthophosphate (R00548, EC 3.1.3.2). Catalysed by acid phosphatase (class A): NWE53_08430, NWE53_24110.
Thiamin diphosphate <=> Thiamin monophosphate. Thiamin diphosphate + H2O <=> Thiamin monophosphate + Orthophosphate (R00615, EC 3.6.1.-). Catalysed by ribosome biogenesis GTPase / thiamine phosphate phosphatase: rsgA.
myo-Inositol <=> 2,4,6/3,5-Pentahydroxycyclohexanone. myo-Inositol + NAD+ <=> 2,4,6/3,5-Pentahydroxycyclohexanone + NADH + H+ (R01183, EC 1.1.1.18). Catalysed by myo-inositol 2-dehydrogenase / D-chiro-inositol 1-dehydrogenase: iolG (NWE53_22750).
2,4,6/3,5-Pentahydroxycyclohexanone <=> 3D-3,5/4-Trihydroxycyclohexane-1,2-dione. 2,4,6/3,5-Pentahydroxycyclohexanone <=> 3D-3,5/4-Trihydroxycyclohexane-1,2-dione + H2O (R02782, EC 4.2.1.44). Catalysed by inosose dehydratase: iolE (NWE53_13900).
4-Hydroxybenzoate <=> 3,4-Dihydroxybenzoate. 4-Hydroxybenzoate + Oxygen + NADPH + H+ <=> 3,4-Dihydroxybenzoate + NADP+ + H2O (R01298, EC 1.14.13.2). Catalysed by p-hydroxybenzoate 3-monooxygenase: pobA (NWE53_16415).
2-Polyprenyl-6-methoxy-1,4-benzoquinone <=> 2-Polyprenyl-3-methyl-6-methoxy-1,4-benzoquinone. 2-Polyprenyl-6-methoxy-1,4-benzoquinone + S-Adenosyl-L-methionine <=> 2-Polyprenyl-3-methyl-6-methoxy-1,4-benzoquinone + S-Adenosyl-L-homocysteine (R08774). Catalysed by demethylmenaquinone methyltransferase / 2-methoxy-6-polyprenyl-1,4-benzoquinol methylase: ubiE.
Links Ubiquinol and Ubiquinone. 2 Ubiquinol + Oxygen + 4 H+ <=> 2 Ubiquinone + 2 H2O + 4 H+ (R11325, EC 7.1.1.7). Catalysed by cytochrome bd ubiquinol oxidase subunit II: cydB (NWE53_26365).
Links Ubiquinol and Ubiquinone. 2 Ubiquinol + Oxygen + 8 H+ <=> 2 Ubiquinone + 2 H2O + 8 H+ (R11335, EC 7.1.1.3). Catalysed by cytochrome o ubiquinol oxidase subunit II: cyoA (NWE53_07200); cytochrome o ubiquinol oxidase subunit I: cyoB (NWE53_07195).
